2702.442 (emmamglass/bacterialvaginosis_interactions): Selenocompound metabolism
Organism: Gardnerella vaginalis
4 reactions and 11 genes.
The model file names no subsystems; reactions are grouped by the subsystem or pathway that their identifiers have in BiGG, VMH, KEGG or MetaCyc, so a group may be only a fragment of its pathway.
The model names genes by KEGG entries, such as gvh:HMPREF9231_0819. These are probably homologs, not this organism's own genes.

- Selenohomocysteine + 5-Methyltetrahydropteroyltri-L-glutamate ⇌ Selenomethionine + Tetrahydropteroyltri-L-glutamate in the cytosol. 5-methyltetrahydropteroyltri-L-glutamate:L-selenohomocysteine Se-methyltransferase (EC 2.1.1.13, 2.1.1.14), encoded by gvh:HMPREF9231_0819 or daa:AKL17_2636.
- Selenate + ATP ⇌ PPi + Adenylylselenate in the cytosol. ATP:selenate adenylyltransferase (EC 2.7.7.4), encoded by gak:X907_0578 or abq:ABAZ39_06030 or pmob:HG718_01310 or rpe:RPE_1761 or azt:TSH58p_03810.
- Selenite + 3 NADPH + 4 H+ ⇌ Selenide + 3 H2O + 3 NADP in the cytosol. Hydrogen selenide:NADP+ oxidoreductase (EC 1.8.1.-, 1.8.1.9), encoded by cmr:Cycma_1744 or tsm:ASU32_13775 or tvo:TVG1183005 or gvg:HMPREF0421_20118.
- Methylselenic acid + 2 NADPH + 3 H+ ⇌ Methaneselenol + 2 H2O + 2 NADP in the cytosol. methaneselenol:NADP+ oxidoreductase (EC 1.8.1.9), encoded by cmr:Cycma_1744 or tsm:ASU32_13775 or tvo:TVG1183005 or gvg:HMPREF0421_20118.